Phospholipid Biosynthesis CL(14:1(9Z)/16:0/16:1(11Z)/20:1(13Z)) (PW760277)

Organism: Escherichia coli
Category: Metabolic

Summary:
Phospholipids are membrane components in E. coli. The major phospholipids of E. coli are phosphatidylethanolamine, phosphatidylglycerol and cardiolipin. All phospholipids contain sn-glycerol-3-phosphate esterified with fatty acids at the sn-1 and sn-2 positions. The reaction starts from a glycerone phosphate (dihydroxyacetone phosphate) produced in glycolysis. The glycerone phosphate is transformed to a sn-glycerol 3-phosphate (glycerol 3 phosphate) by NADPH driven glycerol-3-phosphate dehydrogenase. Sn-glycerol 3-phosphate is transformed to a 1-acyl-sn-glycerol 3-phosphate(1-oleyl-2-lyso-phosphatidate , 1-palmitoylglycerol 3-phosphate , 1-stearoyl-sn-glycerol 3-phosphate). This can be achieve by a sn-glycerol-3-phosphate 1-0-acyltransferase that interacts either with a long-chain acyl-CoA or with an acyl-[acp]. The 1-acyl-sn-glycerol 3-phosphate is transformed into a 1,2-diacyl-sn-glycerol 3-phosphate through a 1-acylglycerol-3-phosphate O-acyltransferase. This compound is then converted into a CPD-diacylglycerol through a CTP (phosphatidate cytididyltransferase. CPD-diacylglycerol can be transformed either to a L-1-phosphatidylserine or a L-1-phosphatidylglycerol-phosphate through a phosphatidylserine synthase or a phosphatidylglycerophosphate synthase respectively. The L-1-phosphatidylserine transforms into L-1-phosphatidylethanolamine through a phosphatidylserine decarboxylase, o the other hand L-1-phosphatidylglycerol-phosphate gets transformed into a L-1-phosphatidyl-glycerol through a phosphatidylglycerophosphatase. These 2 products combines produce a cardiolipin and a ethanolamine. The L-1 phosphatidyl-glycerol can also interact with cardiolipin synthase resulting in a glycerol and a cardiolipin.

References:
PMID 26443744